VYCS01-draft (chinnyy/Gapseq_sponge_MAGs), a genome-scale metabolic model of an organism or community that the file does not name: subsystems with one or two reactions (part 2 of 3)

L-tyrosine degradation III
- 2-Oxoglutarate + L-Phenylalanine <=> L-Glutamate + Phenylpyruvate in the cytosol. L-Phenylalanine:2-oxoglutarate aminotransferase (EC 2.6.1.1), encoded by contig_1_527768_526629 or contig_1_304857_303691.

L-histidine degradation V
- 2-Oxoglutarate + L-Phenylalanine <=> L-Glutamate + Phenylpyruvate in the cytosol. L-Phenylalanine:2-oxoglutarate aminotransferase (EC 2.6.1.1), encoded by contig_1_527768_526629 or contig_1_304857_303691.

L-phenylalanine degradation III
- 2-Oxoglutarate + L-Phenylalanine <=> L-Glutamate + Phenylpyruvate in the cytosol. L-Phenylalanine:2-oxoglutarate aminotransferase (EC 2.6.1.1), encoded by contig_1_527768_526629 or contig_1_304857_303691.

L-phenylalanine degradation IV (mammalian, via side chain)
- 2-Oxoglutarate + L-Phenylalanine <=> L-Glutamate + Phenylpyruvate in the cytosol. L-Phenylalanine:2-oxoglutarate aminotransferase (EC 2.6.1.1), encoded by contig_1_527768_526629 or contig_1_304857_303691.

L-homophenylalanine biosynthesis
- 2-Oxoglutarate + L-Phenylalanine <=> L-Glutamate + Phenylpyruvate in the cytosol. L-Phenylalanine:2-oxoglutarate aminotransferase (EC 2.6.1.1), encoded by contig_1_527768_526629 or contig_1_304857_303691.

L-phenylalanine biosynthesis III (cytosolic, plants)
- 2-Oxoglutarate + L-Phenylalanine <=> L-Glutamate + Phenylpyruvate in the cytosol. L-Phenylalanine:2-oxoglutarate aminotransferase (EC 2.6.1.1), encoded by contig_1_527768_526629 or contig_1_304857_303691.
- 2-Oxoglutarate + L-Tyrosine <=> L-Glutamate + p-hydroxyphenylpyruvate in the cytosol. L-Tyrosine:2-oxoglutarate aminotransferase (EC 2.6.1.1), encoded by contig_1_527768_526629 or contig_1_304857_303691.

L-phenylalanine degradation VI (Stickland reaction)
- 2-Oxoglutarate + L-Phenylalanine <=> L-Glutamate + Phenylpyruvate in the cytosol. L-Phenylalanine:2-oxoglutarate aminotransferase (EC 2.6.1.1), encoded by contig_1_527768_526629 or contig_1_304857_303691.

nicotine degradation I (pyridine pathway)
- H2O + NADP + 4-Oxobutanoate => 2 H+ + NADPH + Succinate in the cytosol. Succinate-semialdehyde:NADP+ oxidoreductase (EC 1.2.1.79), encoded by contig_1_614389_615234.

4-aminobutanoate degradation III
- H2O + NADP + 4-Oxobutanoate => 2 H+ + NADPH + Succinate in the cytosol. Succinate-semialdehyde:NADP+ oxidoreductase (EC 1.2.1.79), encoded by contig_1_614389_615234.

4-aminobutanoate degradation II
- H2O + NADP + 4-Oxobutanoate => 2 H+ + NADPH + Succinate in the cytosol. Succinate-semialdehyde:NADP+ oxidoreductase (EC 1.2.1.79), encoded by contig_1_614389_615234.

nicotine degradation II (pyrrolidine pathway)
- H2O + NADP + 4-Oxobutanoate => 2 H+ + NADPH + Succinate in the cytosol. Succinate-semialdehyde:NADP+ oxidoreductase (EC 1.2.1.79), encoded by contig_1_614389_615234.

L-tyrosine biosynthesis II
- NADP + Pretyrosine => CO2 + NADPH + L-Tyrosine in the cytosol. L-arogenate:NADP+ oxidoreductase (EC 1.3.1.78), encoded by contig_1_1335576_1336424.

PWY66-429
- ATP + Acetyl-CoA + H2CO3 => H+ + ADP + Phosphate + Malonyl-CoA in the cytosol. Acetyl-CoA:carbon-dioxide ligase (ADP-forming) (EC 6.4.1.2), encoded by contig_1_772214_773689 and contig_1_771227_772204.

jadomycin biosynthesis
- ATP + Acetyl-CoA + H2CO3 => H+ + ADP + Phosphate + Malonyl-CoA in the cytosol. Acetyl-CoA:carbon-dioxide ligase (ADP-forming) (EC 6.4.1.2), encoded by contig_1_772214_773689 and contig_1_771227_772204.

fructose 2,6-bisphosphate biosynthesis
- H2O + D-Fructose 2,6-bisphosphate => 2 H+ + Phosphate + D-fructose-6-phosphate in the cytosol. beta-D-fructose-2,6-bisphosphate 2-phosphohydrolase (EC 3.1.3.46), encoded by contig_1_302342_301743.
- H2O + D-Fructose 2,6-bisphosphate => 2 H+ + Phosphate + 6-O-phosphonato-beta-D-fructofuranose in the cytosol. D-Fructose-2,6-bisphosphate 2-phosphohydrolase (EC 3.1.3.46), encoded by contig_1_302342_301743.

D-mannose degradation I
- D-mannose-6-phosphate <=> D-fructose-6-phosphate in the cytosol. D-mannose-6-phosphate aldose-ketose-isomerase (EC 5.3.1.8), encoded by contig_1_394421_393117.
- D-mannose-6-phosphate <=> 6-O-phosphonato-beta-D-fructofuranose in the cytosol. D-mannose-6-phosphate aldose-ketose-isomerase (EC 5.3.1.8), encoded by contig_1_394421_393117.

mannitol degradation II
- D-mannose-6-phosphate <=> D-fructose-6-phosphate in the cytosol. D-mannose-6-phosphate aldose-ketose-isomerase (EC 5.3.1.8), encoded by contig_1_394421_393117.
- D-mannose-6-phosphate <=> 6-O-phosphonato-beta-D-fructofuranose in the cytosol. D-mannose-6-phosphate aldose-ketose-isomerase (EC 5.3.1.8), encoded by contig_1_394421_393117.

mannitol biosynthesis
- D-mannose-6-phosphate <=> D-fructose-6-phosphate in the cytosol. D-mannose-6-phosphate aldose-ketose-isomerase (EC 5.3.1.8), encoded by contig_1_394421_393117.
- D-mannose-6-phosphate <=> 6-O-phosphonato-beta-D-fructofuranose in the cytosol. D-mannose-6-phosphate aldose-ketose-isomerase (EC 5.3.1.8), encoded by contig_1_394421_393117.

PWY3O-1743
- D-mannose-6-phosphate <=> D-fructose-6-phosphate in the cytosol. D-mannose-6-phosphate aldose-ketose-isomerase (EC 5.3.1.8), encoded by contig_1_394421_393117.
- D-mannose-6-phosphate <=> 6-O-phosphonato-beta-D-fructofuranose in the cytosol. D-mannose-6-phosphate aldose-ketose-isomerase (EC 5.3.1.8), encoded by contig_1_394421_393117.

conversion of succinate to propanoate
- L-methylmalonyl-CoA <=> Succinyl-CoA in the cytosol. (R)-Methylmalonyl-CoA CoA-carbonylmutase (EC 5.4.99.2), encoded by contig_1_1412274_1410724.

poly(3-O-beta-D-glucopyranosyl-N-acetylgalactosamine 1-phosphate) wall teichoic acid biosynthesis
- CTP + Glycerol-3-phosphate <=> PPi + CDPglycerol in the cytosol. CTP:sn-glycerol-3-phosphate cytidylyltransferase (EC 2.7.7.39), encoded by contig_1_147774_147316.

thiosulfate oxidation I (to tetrathionate)
- 3 H+ + 3 NADPH + Sulfite => 3 H2O + 3 NADP + H2S in the cytosol. hydrogen-sulfide:NADP+ oxidoreductase (EC 1.8.1.2), encoded by contig_1_41075_42853.

alginate biosynthesis I (algal)
- H2O + 2 NAD + GDP-mannose <=> 3 H+ + 2 NADH + GDP-D-mannuronate in the cytosol. GDP-D-mannose:NAD+ 6-oxidoreductase (EC 1.1.1.132), encoded by contig_1_673061_673705.

alginate biosynthesis II (bacterial)
- H2O + 2 NAD + GDP-mannose <=> 3 H+ + 2 NADH + GDP-D-mannuronate in the cytosol. GDP-D-mannose:NAD+ 6-oxidoreductase (EC 1.1.1.132), encoded by contig_1_673061_673705.

2-methylcitrate cycle I
- H2O + Oxaloacetate + Propionyl-CoA => H+ + CoA + 2-Methylcitrate in the cytosol. propanoyl-CoA:oxaloacetate C-propanoyltransferase (thioester-hydrolysing, 1-carboxyethyl-forming) (EC 2.3.3.5, 4.1.3.31), encoded by contig_1_1160236_1161375.
- Methylisocitrate <=> H2O + cis-2-Methylaconitate in the cytosol. (2S,3R)-3-Hydroxybutane-1,2,3-tricarboxylate hydro-lyase (EC 4.2.1.99), encoded by contig_1_838803_836728.

2-methylcitrate cycle II
- H2O + Oxaloacetate + Propionyl-CoA => H+ + CoA + 2-Methylcitrate in the cytosol. propanoyl-CoA:oxaloacetate C-propanoyltransferase (thioester-hydrolysing, 1-carboxyethyl-forming) (EC 2.3.3.5, 4.1.3.31), encoded by contig_1_1160236_1161375.
- Methylisocitrate <=> H2O + cis-2-Methylaconitate in the cytosol. (2S,3R)-3-Hydroxybutane-1,2,3-tricarboxylate hydro-lyase (EC 4.2.1.99), encoded by contig_1_838803_836728.

purine nucleobases degradation I (anaerobic)
- H2O + 5-10-Methenyltetrahydrofolate <=> H+ + 10-Formyltetrahydrofolate in the cytosol. 5,10-Methenyltetrahydrofolate 5-hydrolase(decyclizing) (EC 3.5.4.9), encoded by contig_1_1402447_1403235.
- H2O + 10-Formyltetrahydrofolate => H+ + Formate + Tetrahydrofolate in the cytosol. 10-Formyltetrahydrofolate amidohydrolase (EC 3.5.1.10), encoded by contig_1_378507_377866.

L-methionine salvage from L-homocysteine
- Homocysteine + 5-Methyltetrahydrofolate => Tetrahydrofolate + L-Methionine in the cytosol. 5-Methyltetrahydrofolate:L-homocysteine S-methyltransferase (EC 2.1.1.13), encoded by contig_1_1406397_1404052 or contig_1_1407378_1405624.
- Selenohomocysteine + 5-Methyltetrahydropteroyltri-L-glutamate <=> Tetrahydropteroyltri-L-glutamate + Selenomethionine in the cytosol. 5-methyltetrahydropteroyltri-L-glutamate:L-selenohomocysteine Se-methyltransferase (EC 2.1.1.13), encoded by contig_1_1406397_1404052 or contig_1_1407378_1405624.

L-methionine biosynthesis I
- Homocysteine + 5-Methyltetrahydrofolate => Tetrahydrofolate + L-Methionine in the cytosol. 5-Methyltetrahydrofolate:L-homocysteine S-methyltransferase (EC 2.1.1.13), encoded by contig_1_1406397_1404052 or contig_1_1407378_1405624.
- Selenohomocysteine + 5-Methyltetrahydropteroyltri-L-glutamate <=> Tetrahydropteroyltri-L-glutamate + Selenomethionine in the cytosol. 5-methyltetrahydropteroyltri-L-glutamate:L-selenohomocysteine Se-methyltransferase (EC 2.1.1.13), encoded by contig_1_1406397_1404052 or contig_1_1407378_1405624.

stachyose degradation
- UDP-glucose + D-Galactose 1-phosphate <=> Glucose-1-phosphate + UDP-galactose in the cytosol. UDPglucose:alpha-D-galactose-1-phosphate uridylyltransferase (EC 2.7.7.12), encoded by contig_1_906814_906326.

acridone alkaloid biosynthesis
- NH3 + Chorismate => Pyruvate + H+ + H2O + Anthranilate in the cytosol. chorismate pyruvate-lyase (amino-accepting; anthranilate-forming) (EC 4.1.3.27), encoded by contig_1_1050211_1051491 and contig_1_1051518_1052099.
- L-Glutamine + Chorismate => Pyruvate + H+ + L-Glutamate + Anthranilate in the cytosol. Chorismate pyruvate-lyase (amino-accepting) (EC 4.1.3.27), encoded by contig_1_1050211_1051491 and contig_1_1051518_1052099.

4-hydroxy-2(1H)-quinolone biosynthesis
- NH3 + Chorismate => Pyruvate + H+ + H2O + Anthranilate in the cytosol. chorismate pyruvate-lyase (amino-accepting; anthranilate-forming) (EC 4.1.3.27), encoded by contig_1_1050211_1051491 and contig_1_1051518_1052099.
- L-Glutamine + Chorismate => Pyruvate + H+ + L-Glutamate + Anthranilate in the cytosol. Chorismate pyruvate-lyase (amino-accepting) (EC 4.1.3.27), encoded by contig_1_1050211_1051491 and contig_1_1051518_1052099.

phosphatidylcholine resynthesis via glycerophosphocholine
- H2O + Glycerophosphocholine => H+ + Glycerol-3-phosphate + Choline in the cytosol. sn-Glycero-3-phosphocholine glycerophosphohydrolase (EC 3.1.4.46), encoded by contig_1_855273_855911.
- H2O + Glycerophosphoethanolamine => H+ + Glycerol-3-phosphate + Aminoethanol in the cytosol. sn-Glycero-3-phosphoethanolamine glycerophosphohydrolase (EC 3.1.4.46), encoded by contig_1_855273_855911.

phospholipid remodeling (phosphatidylethanolamine, yeast)
- H2O + Glycerophosphocholine => H+ + Glycerol-3-phosphate + Choline in the cytosol. sn-Glycero-3-phosphocholine glycerophosphohydrolase (EC 3.1.4.46), encoded by contig_1_855273_855911.
- H2O + Glycerophosphoethanolamine => H+ + Glycerol-3-phosphate + Aminoethanol in the cytosol. sn-Glycero-3-phosphoethanolamine glycerophosphohydrolase (EC 3.1.4.46), encoded by contig_1_855273_855911.

pseudouridine degradation
- Uracil + ribose-5-phosphate <=> H2O + Pseudouridine 5'-phosphate in the cytosol. uracil hydro-lyase (adding D-ribose 5-phosphate;pseudouridine-5'-phosphate-forming) (EC 4.2.1.70), encoded by contig_1_24750_23962.
- Uracil + alpha-D-Ribose 5-phosphate <=> H2O + Pseudouridine 5'-phosphate in the cytosol. uracil hydro-lyase (adding D-ribose 5-phosphate;pseudouridine-5'-phosphate-forming) (EC 4.2.1.70), encoded by contig_1_24750_23962.

purine ribonucleosides degradation
- Ribose 1-phosphate <=> ribose-5-phosphate in the cytosol. D-Ribose 1,5-phosphomutase (EC 5.4.2.2, 2.7.5.1), encoded by contig_1_394421_393117.
- Ribose 1-phosphate <=> alpha-D-Ribose 5-phosphate in the cytosol. D-Ribose 1,5-phosphomutase (EC 5.4.2.2, 2.7.5.1), encoded by contig_1_394421_393117.

arsenate detoxification V
- Phosphate + NAD + Glyceraldehyde3-phosphate <=> H+ + NADH + 1,3-Bisphospho-D-glycerate in the cytosol. D-Glyceraldehyde-3-phosphate:NAD+ oxidoreductase(phosphorylating) (EC 1.2.1.12), encoded by contig_1_971517_972209.

4-amino-2-methyl-5-diphosphomethylpyrimidine biosynthesis II
- H2O + L-Glutamine + PRPP => H+ + PPi + L-Glutamate + 5-Phosphoribosylamine in the cytosol. 5-phosphoribosylamine:diphosphate phospho-alpha-D-ribosyltransferase (glutamate-amidating) (EC 2.4.2.14), encoded by contig_1_1144430_1145803.

canavanine biosynthesis
- ATP + L-Aspartate + Citrulline => 2 H+ + AMP + PPi + L-Argininosuccinate in the cytosol. L-Citrulline:L-aspartate ligase (AMP-forming) (EC 6.3.4.5), encoded by contig_1_158918_157755.
- L-Argininosuccinate <=> Fumarate + L-Arginine in the cytosol. 2-(Nomega-L-arginino)succinate arginine-lyase (fumarate-forming) (EC 4.3.2.1), encoded by contig_1_322658_321603.

inosine 5'-phosphate degradation
- H2O + NAD + IMP <=> H+ + NADH + XMP in the cytosol. IMP:NAD+ oxidoreductase (EC 1.1.1.205, 1.2.1.14), encoded by contig_1_691920_693299.
- H2O + NAD + 6-Thioinosine 5'-monophosphate <=> H+ + NADH + 6-Thioxanthine 5'-monophosphate in the cytosol. 6-thioinosine 5'-monophosphate:NAD+ oxidoreductase (EC 1.1.1.205, 1.2.1.14), encoded by contig_1_691920_693299.

adenosine nucleotides degradation I
- H2O + NAD + IMP <=> H+ + NADH + XMP in the cytosol. IMP:NAD+ oxidoreductase (EC 1.1.1.205, 1.2.1.14), encoded by contig_1_691920_693299.
- H2O + NAD + 6-Thioinosine 5'-monophosphate <=> H+ + NADH + 6-Thioxanthine 5'-monophosphate in the cytosol. 6-thioinosine 5'-monophosphate:NAD+ oxidoreductase (EC 1.1.1.205, 1.2.1.14), encoded by contig_1_691920_693299.

putrescine degradation I
- 2-Oxoglutarate + Putrescine => L-Glutamate + 4-Aminobutanal in the cytosol. putrescine:2-oxoglutarate aminotransferase (EC 2.6.1.82), encoded by contig_1_154654_153653.
- 4-Aminobutanal <=> H2O + 1-Pyrroline in the cytosol. rxn05118 (EC 2.6.1.82), encoded by contig_1_154654_153653.

putrescine degradation IV
- 2-Oxoglutarate + Putrescine => L-Glutamate + 4-Aminobutanal in the cytosol. putrescine:2-oxoglutarate aminotransferase (EC 2.6.1.82), encoded by contig_1_154654_153653.
- 4-Aminobutanal <=> H2O + 1-Pyrroline in the cytosol. rxn05118 (EC 2.6.1.82), encoded by contig_1_154654_153653.

spermine and spermidine degradation II
- 2-Oxoglutarate + Putrescine => L-Glutamate + 4-Aminobutanal in the cytosol. putrescine:2-oxoglutarate aminotransferase (EC 2.6.1.82), encoded by contig_1_154654_153653.
- 4-Aminobutanal <=> H2O + 1-Pyrroline in the cytosol. rxn05118 (EC 2.6.1.82), encoded by contig_1_154654_153653.

myo-inositol degradation I
- NAD + L-Inositol <=> H+ + NADH + 2-Inosose in the cytosol. myo-Inositol:NAD+ 2-oxidoreductase (EC 1.1.1.18), encoded by contig_1_333621_334517.

myo-inositol degradation II
- NAD + L-Inositol <=> H+ + NADH + 2-Inosose in the cytosol. myo-Inositol:NAD+ 2-oxidoreductase (EC 1.1.1.18), encoded by contig_1_333621_334517.

reductive acetyl coenzyme A pathway I (homoacetogenic bacteria)
- NADP + 5-10-Methylenetetrahydrofolate <=> NADPH + 5-10-Methenyltetrahydrofolate in the cytosol. 5,10-methylenetetrahydrofolate:NADP+ oxidoreductase (EC 1.5.1.5), encoded by contig_1_1402447_1403235.
- H2O + 5-10-Methenyltetrahydrofolate <=> H+ + 10-Formyltetrahydrofolate in the cytosol. 5,10-Methenyltetrahydrofolate 5-hydrolase(decyclizing) (EC 3.5.4.9), encoded by contig_1_1402447_1403235.

formate assimilation into 5,10-methylenetetrahydrofolate
- NADP + 5-10-Methylenetetrahydrofolate <=> NADPH + 5-10-Methenyltetrahydrofolate in the cytosol. 5,10-methylenetetrahydrofolate:NADP+ oxidoreductase (EC 1.5.1.5), encoded by contig_1_1402447_1403235.
- H2O + 5-10-Methenyltetrahydrofolate <=> H+ + 10-Formyltetrahydrofolate in the cytosol. 5,10-Methenyltetrahydrofolate 5-hydrolase(decyclizing) (EC 3.5.4.9), encoded by contig_1_1402447_1403235.

adenine salvage
- H+ + H2O + Adenine => NH3 + HYXN in the cytosol. Adenine aminohydrolase (EC 3.5.4.2), encoded by contig_1_683635_685398.

D-xylose degradation IV
- NAD + Glycerate <=> H+ + NADH + Hydroxypyruvate in the cytosol. D-Glycerate:NAD+ 2-oxidoreductase (EC 1.1.1.81), encoded by contig_1_1248314_1247385.

L-arabinose degradation IV
- NAD + Glycerate <=> H+ + NADH + Hydroxypyruvate in the cytosol. D-Glycerate:NAD+ 2-oxidoreductase (EC 1.1.1.81), encoded by contig_1_1248314_1247385.

L-citrulline degradation
- Carbamoylphosphate + Ornithine <=> H+ + Phosphate + Citrulline in the cytosol. Carbamoyl-phosphate:L-ornithine carbamoyltransferase (EC 2.1.3.3), encoded by contig_1_31046_30153.

L-ornithine degradation II (Stickland reaction)
- Carbamoylphosphate + Ornithine <=> H+ + Phosphate + Citrulline in the cytosol. Carbamoyl-phosphate:L-ornithine carbamoyltransferase (EC 2.1.3.3), encoded by contig_1_31046_30153.

PWY-8187
- Carbamoylphosphate + Ornithine <=> H+ + Phosphate + Citrulline in the cytosol. Carbamoyl-phosphate:L-ornithine carbamoyltransferase (EC 2.1.3.3), encoded by contig_1_31046_30153.

S-methyl-5'-thioadenosine degradation II
- Phosphate + 5-Methylthioadenosine <=> Adenine + methylthioribose-1-phosphate in the cytosol. S-methyl-5'-thioadenosine:phosphate S-methyl-5-thio-alpha-D-ribosyl-transferase (EC 2.4.2.28), encoded by contig_1_964788_965315.
- Phosphate + 5'-Deoxyadenosine => Adenine + 5-Deoxyribose-1-phosphate in the cytosol. 5-deoxyadenosine phosphorylase (EC 2.4.2.28), encoded by contig_1_964788_965315.

succinoglycan biosynthesis
- UDP-galactose + Undecaprenylphosphate <=> UMP + alpha-D-Galactosyl-diphosphoundecaprenol in the cytosol. UDP galactose:undecaprenyl-phosphate galactose phosphotransferase (EC 2.7.8.6), no gene assigned.

Salmonella enterica serotype O:4 O antigen biosynthesis (group B1)
- UDP-galactose + Undecaprenylphosphate <=> UMP + alpha-D-Galactosyl-diphosphoundecaprenol in the cytosol. UDP galactose:undecaprenyl-phosphate galactose phosphotransferase (EC 2.7.8.6), no gene assigned.

Salmonella enterica serotype O:8 O antigen biosynthesis
- UDP-galactose + Undecaprenylphosphate <=> UMP + alpha-D-Galactosyl-diphosphoundecaprenol in the cytosol. UDP galactose:undecaprenyl-phosphate galactose phosphotransferase (EC 2.7.8.6), no gene assigned.

Salmonella enterica serotype O:9 O antigen biosynthesis
- UDP-galactose + Undecaprenylphosphate <=> UMP + alpha-D-Galactosyl-diphosphoundecaprenol in the cytosol. UDP galactose:undecaprenyl-phosphate galactose phosphotransferase (EC 2.7.8.6), no gene assigned.

Salmonella enterica serotype O:3,10 O antigen biosynthesis
- UDP-galactose + Undecaprenylphosphate <=> UMP + alpha-D-Galactosyl-diphosphoundecaprenol in the cytosol. UDP galactose:undecaprenyl-phosphate galactose phosphotransferase (EC 2.7.8.6), no gene assigned.

Salmonella enterica serotype O:9,46 O antigen biosynthesis
- UDP-galactose + Undecaprenylphosphate <=> UMP + alpha-D-Galactosyl-diphosphoundecaprenol in the cytosol. UDP galactose:undecaprenyl-phosphate galactose phosphotransferase (EC 2.7.8.6), no gene assigned.

Salmonella enterica serotype O:2 O antigen biosynthesis
- UDP-galactose + Undecaprenylphosphate <=> UMP + alpha-D-Galactosyl-diphosphoundecaprenol in the cytosol. UDP galactose:undecaprenyl-phosphate galactose phosphotransferase (EC 2.7.8.6), no gene assigned.

creatinine degradation I
- H2O + Creatinine <=> Creatine in the cytosol. Creatinine amidohydrolase (EC 3.5.2.10), encoded by contig_1_377665_376985.
- H2O + Creatine => Urea + Sarcosine in the cytosol. Creatine amidinohydrolase (EC 3.5.3.3), encoded by contig_1_495623_494586.

L-histidine degradation III
- H2O + 5-10-Methenyltetrahydrofolate <=> H+ + 10-Formyltetrahydrofolate in the cytosol. 5,10-Methenyltetrahydrofolate 5-hydrolase(decyclizing) (EC 3.5.4.9), encoded by contig_1_1402447_1403235.

tetrahydrofolate salvage from 5,10-methenyltetrahydrofolate
- H2O + 5-10-Methenyltetrahydrofolate <=> H+ + 10-Formyltetrahydrofolate in the cytosol. 5,10-Methenyltetrahydrofolate 5-hydrolase(decyclizing) (EC 3.5.4.9), encoded by contig_1_1402447_1403235.
- 10-Formyltetrahydrofolate + GAR <=> H+ + Tetrahydrofolate + N-Formyl-GAR in the cytosol. 10-Formyltetrahydrofolate:5'-phosphoribosylglycinamide formyltransferase (EC 2.1.2.2), encoded by contig_1_850558_851955 or contig_1_850033_850539.

4-aminobenzoate biosynthesis
- L-Glutamine + Chorismate <=> L-Glutamate + ADC in the cytosol. chorismate:L-glutamine aminotransferase (EC 2.6.1.85, 6.3.5.8), encoded by contig_1_1050259_1051503 and contig_1_1051518_1052099.

chloramphenicol biosynthesis
- L-Glutamine + Chorismate <=> L-Glutamate + ADC in the cytosol. chorismate:L-glutamine aminotransferase (EC 2.6.1.85, 6.3.5.8), encoded by contig_1_1050259_1051503 and contig_1_1051518_1052099.

3-dimethylallyl-4-hydroxybenzoate biosynthesis
- NAD + Prephenate => CO2 + NADH + p-hydroxyphenylpyruvate in the cytosol. Prephenate:NAD+ oxidoreductase(decarboxylating) (EC 1.3.1.12), encoded by contig_1_1335576_1336424 or contig_1_302449_303066.

L-tyrosine biosynthesis I
- NAD + Prephenate => CO2 + NADH + p-hydroxyphenylpyruvate in the cytosol. Prephenate:NAD+ oxidoreductase(decarboxylating) (EC 1.3.1.12), encoded by contig_1_1335576_1336424 or contig_1_302449_303066.

PWY-5386-1
- H2O + (R)-S-Lactoylglutathione => H+ + GSH + D-Lactate in the cytosol. (R)-S-Lactoylglutathione hydrolase (EC 3.1.2.6, 3.1.2.8), encoded by contig_1_271009_270419.
- H2O + S-(2-Hydroxyacyl)glutathione => GSH + 2-Hydroxy carboxylate in the cytosol. S-(2-Hydroxyacyl)glutathione hydrolase (EC 3.1.2.6, 3.1.2.8), encoded by contig_1_271009_270419.

methylglyoxal degradation I
- H2O + (R)-S-Lactoylglutathione => H+ + GSH + D-Lactate in the cytosol. (R)-S-Lactoylglutathione hydrolase (EC 3.1.2.6, 3.1.2.8), encoded by contig_1_271009_270419.
- H2O + S-(2-Hydroxyacyl)glutathione => GSH + 2-Hydroxy carboxylate in the cytosol. S-(2-Hydroxyacyl)glutathione hydrolase (EC 3.1.2.6, 3.1.2.8), encoded by contig_1_271009_270419.

quinate degradation II
- NAD + Quinate <=> H+ + NADH + 5-Dehydroquinate in the cytosol. L-quinate:NAD+ 3-oxidoreductase (EC 1.1.1.24), encoded by contig_1_1330109_1330909.
- NADP + Shikimate <=> H+ + NADPH + 3-Dehydroshikimate in the cytosol. Shikimate:NADP+ 3-oxidoreductase (EC 1.1.1.25), encoded by contig_1_1330109_1330909.

shikimate degradation II
- NAD + Quinate <=> H+ + NADH + 5-Dehydroquinate in the cytosol. L-quinate:NAD+ 3-oxidoreductase (EC 1.1.1.24), encoded by contig_1_1330109_1330909.

ribitol degradation
- NAD + Ribitol <=> H+ + NADH + D-Ribulose in the cytosol. Ribitol:NAD+ 2-oxidoreductase (EC 1.1.1.56), encoded by contig_1_1202199_1203950.
- NAD + Ribitol <=> H+ + NADH + alpha-D-Ribulose in the cytosol. Ribitol:NAD+ 2-oxidoreductase (EC 1.1.1.56), encoded by contig_1_1202199_1203950.

homospermidine biosynthesis
- Putrescine + Spermidine <=> 1,3-Propanediamine + Homospermidine in the cytosol. Spermidine:putrescine 4-aminobutyltransferase (propane-1,3-diamine-forming) (EC 2.5.1.44, 2.5.1.45), encoded by contig_1_1062294_1063046.

homospermidine biosynthesis II
- Putrescine + Spermidine <=> 1,3-Propanediamine + Homospermidine in the cytosol. Spermidine:putrescine 4-aminobutyltransferase (propane-1,3-diamine-forming) (EC 2.5.1.44, 2.5.1.45), encoded by contig_1_1062294_1063046.

L-lysine degradation XI (mammalian)
- 2-Oxoglutarate + L-2-Aminoadipate <=> L-Glutamate + 2-Oxoadipate in the cytosol. L-2-Aminoadipate:2-oxoglutarate aminotransferase (EC 2.6.1.39), no gene assigned.

L-lysine degradation V
- 2-Oxoglutarate + L-2-Aminoadipate <=> L-Glutamate + 2-Oxoadipate in the cytosol. L-2-Aminoadipate:2-oxoglutarate aminotransferase (EC 2.6.1.39), no gene assigned.

L-lysine degradation II (L-pipecolate pathway)
- 2-Oxoglutarate + L-2-Aminoadipate <=> L-Glutamate + 2-Oxoadipate in the cytosol. L-2-Aminoadipate:2-oxoglutarate aminotransferase (EC 2.6.1.39), no gene assigned.

ferrichrome A biosynthesis
- H2O + Acetyl-CoA + Acetoacetyl-CoA => H+ + CoA + HMG-CoA in the cytosol. acetyl-CoA:acetoacetyl-CoA C-acetyltransferase (thioester-hydrolysing, carboxymethyl-forming) (EC 2.3.3.10, 4.1.3.5), encoded by contig_1_131773_130505.

L-arginine degradation VIII (arginine oxidase pathway)
- H2O + 4-Guanidinobutanoate => Urea + GABA in the cytosol. 4-Guanidinobutanoate amidinohydrolase (EC 3.5.3.7), encoded by contig_1_1421388_1420555.
- H+ + 2-Oxo-5-guanidinopentanoate => CO2 + 4-Guanidinobutanal in the cytosol. 2-oxo-5-Guanidinopentanoate carboxy-lyase (EC 4.1.1.75), encoded by contig_1_1012743_1014359.

L-arginine degradation X (arginine monooxygenase pathway)
- H2O + 4-Guanidinobutanoate => Urea + GABA in the cytosol. 4-Guanidinobutanoate amidinohydrolase (EC 3.5.3.7), encoded by contig_1_1421388_1420555.

L-arginine degradation XI
- H2O + 4-Guanidinobutanoate => Urea + GABA in the cytosol. 4-Guanidinobutanoate amidinohydrolase (EC 3.5.3.7), encoded by contig_1_1421388_1420555.

L-arginine degradation IX (arginine:pyruvate transaminase pathway)
- H2O + 4-Guanidinobutanoate => Urea + GABA in the cytosol. 4-Guanidinobutanoate amidinohydrolase (EC 3.5.3.7), encoded by contig_1_1421388_1420555.
- H+ + 2-Oxo-5-guanidinopentanoate => CO2 + 4-Guanidinobutanal in the cytosol. 2-oxo-5-Guanidinopentanoate carboxy-lyase (EC 4.1.1.75), encoded by contig_1_1012743_1014359.

L-arginine degradation XII
- H2O + 4-Guanidinobutanoate => Urea + GABA in the cytosol. 4-Guanidinobutanoate amidinohydrolase (EC 3.5.3.7), encoded by contig_1_1421388_1420555.
- H+ + 2-Oxo-5-guanidinopentanoate => CO2 + 4-Guanidinobutanal in the cytosol. 2-oxo-5-Guanidinopentanoate carboxy-lyase (EC 4.1.1.75), encoded by contig_1_1012743_1014359.

Entner-Doudoroff shunt
- 6-Phospho-D-gluconate => H2O + 2-Keto-3-deoxy-6-phosphogluconate in the cytosol. 6-Phospho-D-gluconate hydro-lyase(2-dehydro-3-deoxy-6-phospho-D-gluconate-forming) (EC 4.2.1.12), encoded by contig_1_1057784_1056117.
- 6-Phospho-D-gluconate => H2O + 2-Dehydro-3-deoxy-D-galactonate 6-phosphate in the cytosol. 6-Phospho-D-gluconate hydro-lyase(2-dehydro-3-deoxy-6-phospho-D-gluconate-forming) (EC 4.2.1.12), encoded by contig_1_1057784_1056117.

N-acetylglucosamine degradation I
- H2O + N-Acetyl-D-glucosamine 6-phosphate => Acetate + D-Glucosamine phosphate in the cytosol. N-Acetyl-D-glucosamine-6-phosphate amidohydrolase (EC 3.5.1.25, 3.5.1.80), encoded by contig_1_459917_458427.
- H2O + N-Acetyl-D-galactosamine 6-phosphate <=> Acetate + D-Galactosamine 6-phosphate in the cytosol. N-Acetyl-D-galactosamine 6-phosphate amidohydrolase (EC 3.5.1.25, 3.5.1.80), encoded by contig_1_459917_458427.

N-acetyl-D-galactosamine degradation
- H2O + N-Acetyl-D-glucosamine 6-phosphate => Acetate + D-Glucosamine phosphate in the cytosol. N-Acetyl-D-glucosamine-6-phosphate amidohydrolase (EC 3.5.1.25, 3.5.1.80), encoded by contig_1_459917_458427.
- H2O + N-Acetyl-D-galactosamine 6-phosphate <=> Acetate + D-Galactosamine 6-phosphate in the cytosol. N-Acetyl-D-galactosamine 6-phosphate amidohydrolase (EC 3.5.1.25, 3.5.1.80), encoded by contig_1_459917_458427.

D-galactosamine and N-acetyl-D-galactosamine degradation
- H2O + N-Acetyl-D-glucosamine 6-phosphate => Acetate + D-Glucosamine phosphate in the cytosol. N-Acetyl-D-glucosamine-6-phosphate amidohydrolase (EC 3.5.1.25, 3.5.1.80), encoded by contig_1_459917_458427.
- H2O + N-Acetyl-D-galactosamine 6-phosphate <=> Acetate + D-Galactosamine 6-phosphate in the cytosol. N-Acetyl-D-galactosamine 6-phosphate amidohydrolase (EC 3.5.1.25, 3.5.1.80), encoded by contig_1_459917_458427.

mevalonate degradation
- 2 H+ + 2 NADH + HMG-CoA => 2 NAD + CoA + Mevalonic acid in the cytosol. (R)-Mevalonate:NAD+ oxidoreductase (CoA-acetylating) (EC 1.1.1.88), encoded by contig_1_360657_361913.

sphingosine and sphingosine-1-phosphate metabolism
- H+ + NADPH + 2-trans-Hexadecenal => NADP + Hexadecanal in the cytosol. hexadecanal:NADP+ delta2-oxidoreductase (EC 1.3.1.27), encoded by contig_1_1304257_1305138 or contig_1_1303483_1304226.

aromatic biogenic amine degradation (bacteria)
- H+ + O2 + NADH + 4-Hydroxyphenylacetate => H2O + NAD + Homoprotocatechuate in the cytosol. 4-hydroxyphenylacetate,NADH:oxygen oxidoreductase (3-hydroxylating) (EC 1.14.14.9, 1.14.13.3), encoded by contig_1_705912_706562.
- H+ + O2 + NADH + 3-Hydroxyphenylacetate => H2O + NAD + Homoprotocatechuate in the cytosol. 3-Hydroxyphenylacetate,NADH:oxygen oxidoreductase (3-hydroxylating) (EC 1.14.14.9, 1.14.13.3), encoded by contig_1_705912_706562.

creatinine degradation II
- H+ + H2O + Creatinine => NH3 + N-Methylhydantoin in the cytosol. Creatinine iminohydrolase (EC 3.5.4.1), encoded by contig_1_617734_618891.

D-galactose degradation II
- H2O + L-Gulonolactone <=> H+ + Gulonate in the cytosol. L-Gulono-1,4-lactone lactonohydrolase (EC 3.1.1.17, 3.1.1.18), encoded by contig_1_441143_443317.

beta-alanine biosynthesis II
- 3-Hydroxypropanoyl-CoA <=> H2O + Acrylyl-CoA in the cytosol. 3-Hydroxypropionyl-CoA hydro-lyase (EC 4.2.1.17), encoded by contig_1_990876_989896 and contig_1_1255121_1254363.

acrylate degradation
- 3-Hydroxypropanoyl-CoA <=> H2O + Acrylyl-CoA in the cytosol. 3-Hydroxypropionyl-CoA hydro-lyase (EC 4.2.1.17), encoded by contig_1_990876_989896 and contig_1_1255121_1254363.